Cardiolipin Biosynthesis CL(16:1(9Z)/18:1(9Z)/18:3(9Z,12Z,15Z)/22:0) (SMP0098855, PW099878)

Organism: Drosophila melanogaster
Category: Metabolite Pathway / Metabolic

Reactions and transport
1. NADH + Dihydroxyacetone phosphate + Hydrogen Ion => NAD + Glycerol 3-phosphate; catalyst: Glycerol-3-phosphate dehydrogenase [NAD(+)], cytoplasmic (Gpdh)
2. Palmitoleyl-CoA + Glycerol 3-phosphate => Coenzyme A + LPA(16:1(9Z)/0:0); catalyst: BcDNA.GH07066 (mino)
3. LPA(16:1(9Z)/0:0) + Oleoyl-CoA => PA(16:1(9Z)/18:1(9Z)) + Coenzyme A; catalyst: 1-acyl-sn-glycerol-3-phosphate acyltransferase (Agpat1)
4. Transport: PA(16:1(9Z)/18:1(9Z)) [Mitochondrial Outer Membrane] => PA(16:1(9Z)/18:1(9Z)) [Mitochondrial Inner Membrane]
5. PA(16:1(9Z)/18:1(9Z)) + Cytidine triphosphate => Pyrophosphate + CDP-DG(16:1(9Z)/18:1(9Z)); catalyst: Phosphatidate cytidylyltransferase (CdsA-RA); EC 2.7.7.41
6. Glycerol 3-phosphate + CDP-DG(16:1(9Z)/18:1(9Z)) => Cytidine monophosphate + PGP(16:1(9Z)/18:1(9Z)); catalyst: CDP-diacylglycerol--glycerol-3-phosphate 3-phosphatidyltransferase (PL D); EC 2.7.8.5
7. Water + PGP(16:1(9Z)/18:1(9Z)) => PG(16:1(9Z)/18:1(9Z)) + Phosphate; catalyst: Phosphatidylglycerophosphatase and protein-tyrosine phosphatase 1 (PTPMT1)
8. CDP-DG(18:3(9Z,12Z,15Z)/22:0) + PG(16:1(9Z)/18:1(9Z)) => Cytidine monophosphate + CL(16:1(9Z)/18:1(9Z)/18:3(9Z,12Z,15Z)/22:0); catalyst: Probable cardiolipin synthase (CMP-forming) (CLS)

Linked pathways
Glycolysis via Dihydroxyacetone phosphate

Proteins
Phosphatidate cytidylyltransferase (CdsA-RA, B6IDT4); BcDNA.GH07066 (mino, Q9Y137); 1-acyl-sn-glycerol-3-phosphate acyltransferase (Agpat1, Q9VYJ4); Glycerol-3-phosphate dehydrogenase [NAD(+)], cytoplasmic (Gpdh, Q9VML0); CDP-diacylglycerol--glycerol-3-phosphate 3-phosphatidyltransferase (PL D, Q9VE36); Phosphatidylglycerophosphatase and protein-tyrosine phosphatase 1 (PTPMT1, Q9VCI6); Probable cardiolipin synthase (CMP-forming) (CLS, Q9VBN4)

Metabolites
CDP-DG(16:1(9Z)/18:1(9Z)); CDP-DG(18:3(9Z,12Z,15Z)/22:0); CL(16:1(9Z)/18:1(9Z)/18:3(9Z,12Z,15Z)/22:0); Coenzyme A; Cytidine monophosphate; Cytidine triphosphate; Dihydroxyacetone phosphate; Glycerol 3-phosphate; Hydrogen Ion; LPA(16:1(9Z)/0:0); NAD; NADH; Oleoyl-CoA; PA(16:1(9Z)/18:1(9Z)); PG(16:1(9Z)/18:1(9Z)); PGP(16:1(9Z)/18:1(9Z)); Palmitoleyl-CoA; Phosphate; Pyrophosphate; Water

Summary
Cardiolipin (CL) is an important component of the inner mitochondrial membrane where it constitutes about 20% of the total lipid composition. It is essential for the optimal function of numerous enzymes that are involved in mitochondrial energy metabolism (Wikipedia). Cardiolipin biosynthesis occurs mainly in the mitochondria, but there also exists an alternative synthesis route for CDP-diacylglycerol that takes place in the endoplasmic reticulum. This second route may supplement this pathway. All membrane-localized enzymes are coloured dark green in the image. First, dihydroxyacetone phosphate (or glycerone phosphate) from glycolysis is used by the cytosolic enzyme glycerol-3-phosphate dehydrogenase [NAD(+)] to synthesize sn-glycerol 3-phosphate. Second, the mitochondrial outer membrane enzyme glycerol-3-phosphate acyltransferase esterifies an acyl-group to the sn-1 position of sn-glycerol 3-phosphate to form 1-acyl-sn-glycerol 3-phosphate (lysophosphatidic acid or LPA). Third, the enzyme 1-acyl-sn-glycerol-3-phosphate acyltransferase converts LPA into phosphatidic acid (PA or 1,2-diacyl-sn-glycerol 3-phosphate) by esterifying an acyl-group to the sn-2 position of the glycerol backbone. PA is then transferred to the inner mitochondrial membrane to continue cardiolipin synthesis. Fourth, magnesium-dependent phosphatidate cytidylyltransferase catalyzes the conversion of PA into CDP-diacylglycerol. Fifth, CDP-diacylglycerol--glycerol-3-phosphate 3-phosphatidyltransferase synthesizes phosphatidylglycerophosphate (PGP). Sixth, phosphatidylglycerophosphatase and protein-tyrosine phosphatase dephosphorylates PGP to form phosphatidylglycerol (PG). Last, cardiolipin synthase catalyzes the synthesis of cardiolipin by transferring a phosphatidyl group from a second CDP-diacylglycerol to PG. It requires a divalent metal cation cofactor.

References
PMID 21676256, PMID 22409430, PMID 21985965, PMID 10731132, PMID 12537568, PMID 12537572